One subsystem of output_orthofinder_from_HS (PaulineGHG/aucomana), a genome-scale metabolic model of an organism or community that the file does not name: 3 reactions and 2 genes.

reaction | equation | compartment | EC | gene rule | PMID
methylenetetrahydrofolate dehydrogenase/methenyltetrahydrofolate cyclohydrolase | a 5,10-methylenetetrahydrofolate + NADP+ <-> a 5,10-methenyltetrahydrofolate + NADPH | cytosol | - | SF0460 | -
methylenetetrahydrofolate dehydrogenase/methenyltetrahydrofolate cyclohydrolase | a 5,10-methenyltetrahydrofolate + H2O <-> an N10-formyltetrahydrofolate + H+ | cytosol | - | SF0460 | -
formyltetrahydrofolate deformylase | an N10-formyltetrahydrofolate + H2O -> a tetrahydrofolate + formate + H+ | cytosol | - | SF1232 | -

Subsystem: formaldehyde oxidation VII (THF pathway)